Organism: Mus musculus
Category: Metabolic
Propagated by homology from PW043461

Reactions
1. NADH + Dihydroxyacetone phosphate + Hydrogen Ion => NAD + Glycerol 3-phosphate; catalysed by Glycerol-3-phosphate dehydrogenase [NAD(+)], cytoplasmic (Gpd1)
2. Isotetracosanoyl-CoA + Glycerol 3-phosphate => Coenzyme A + LPA(i-24:0/0:0); catalysed by Glycerol-3-phosphate acyltransferase 1, mitochondrial (Gpam)
3. Transport: LPA(i-24:0/0:0) [Mitochondrial Outer Membrane] => LPA(i-24:0/0:0) [Endoplasmic Reticulum Membrane]
4. LPA(i-24:0/0:0) + Tetradecanoyl-CoA => Coenzyme A + PA(i-24:0/14:0); catalysed by 1-acyl-sn-glycerol-3-phosphate acyltransferase beta (Agpat2)
5. Water + PA(i-24:0/14:0) => Phosphate + DG(i-24:0/14:0/0:0); catalysed by Phosphatidate phosphatase LPIN1 (Lpin1)
6. Isotetradecanoyl-CoA + DG(i-24:0/14:0/0:0) => Coenzyme A + TG(i-24:0/14:0/i-14:0); catalysed by Diacylglycerol O-acyltransferase 1 (Dgat1)

Linked pathways
Glycolysis via Dihydroxyacetone phosphate

Proteins
Diacylglycerol O-acyltransferase 1 (Dgat1, Q9Z2A7); Glycerol-3-phosphate acyltransferase 1, mitochondrial (Gpam, Q61586); Phosphatidate phosphatase LPIN1 (Lpin1, Q91ZP3); 1-acyl-sn-glycerol-3-phosphate acyltransferase beta (Agpat2, Q8K3K7); Glycerol-3-phosphate dehydrogenase [NAD(+)], cytoplasmic (Gpd1, P13707)

Metabolites
Coenzyme A; DG(i-24:0/14:0/0:0); Dihydroxyacetone phosphate; Glycerol 3-phosphate; Hydrogen Ion; Isotetracosanoyl-CoA; Isotetradecanoyl-CoA; LPA(i-24:0/0:0); NAD; NADH; PA(i-24:0/14:0); Phosphate; TG(i-24:0/14:0/i-14:0); Tetradecanoyl-CoA; Water

Summary
A triglyceride (TG, triacylglycerol, TAG, or triacylglyceride) is an ester derived from glycerol and three fatty acids. Triglycerides are the main constituents of body fat in humans and other animals, as well as vegetable fat. They are also present in the blood to enable the bidirectional transference of adipose fat and blood glucose from the liver, and are a major component of human skin oils (Wikipedia). De novo biosynthesis of triglycerides is also known as the phosphatidic acid pathway, and it is mainly associated with the liver and adipose tissue. All membrane-localized enzymes are coloured dark green in the image. First, dihydroxyacetone phosphate (or glycerone phosphate) from glycolysis is used by the cytosolic enzyme glycerol-3-phosphate dehydrogenase [NAD(+)] to synthesize sn-glycerol 3-phosphate. Second, the mitochondrial outer membrane enzyme glycerol-3-phosphate acyltransferase esterifies an acyl-group to the sn-1 position of sn-glycerol 3-phosphate to form 1-acyl-sn-glycerol 3-phosphate (lysophosphatidic acid or LPA). The next three steps are localized to the endoplasmic reticulum membrane. The enzyme 1-acyl-sn-glycerol-3-phosphate acyltransferase converts LPA into phosphatidic acid (1,2-diacyl-sn-glycerol 3-phosphate) by esterifying an acyl-group to the sn-2 position of the glycerol backbone. Next, magnesium-dependent phosphatidate phosphatase catalyzes the conversion of phosphatidic acid into diacylglycerol. Last, the enzyme diacylglycerol O-acyltransferase synthesizes triacylglycerol from diacylglycerol and a fatty acyl-CoA.

References
PMID 8944226

Pathway: De Novo Triacylglycerol Biosynthesis TG(i-24:0/14:0/i-14:0) (SMP0104415, PW105455)